Zm_model_april_27_anaerobic_GF_2026 (nnguyen3/Zmobilis-OptKnock): Reactions with no subsystem
Organism: Zymomonas mobilis subsp. mobilis ZM4 = ATCC 31821
158 reactions and 105 genes.

- NAD+ + D-Gluconate => H+ + NADH + 2-Dehydro-D-gluconate in the cytosol. 2-dehydro-D-gluconate reductase, encoded by ZMO1_ZMO0788 or ZMO1_ZMO1284.
- NAD+ + D-sorbitol <=> H+ + NADH + L-sorbose in the cytosol. D-sorbitol dehydrogenase, encoded by ZMO1_ZMO0788 or ZMO1_ZMO1284.
- L-sorbose [periplasm] <=> L-sorbose [cytosol]. srb__L transport via diffusion, no gene assigned.
- Ubiquinol-10 + 2 Ferricytochrome c <=> 2 H+ + Ubiquinone-10 + 2 Ferrocytochrome c in the cytosol. cytochrome c reductase, encoded by ZMO1_ZMO0956 and ZMO1_ZMO0957 and ZMO1_ZMO0958.
- H2O + N-Formyl-L-glutamate => 2 H+ + L-Glutamate + Formate in the cytosol. N-formyl-L-glutamate amidohydrolase (EC 3.5.1.68), encoded by ZMO1_ZMO1181 or ZMO1_ZMO1395.
- 4.46356e-05 10-Formyltetrahydrofolate [cytosol] + 4.46356e-05 Pyridoxal 5'-phosphate [cytosol] + 0.000604997 Two disacharide linked murein units, tripeptide crosslinked tetrapeptide (A2pm->D-ala) (middle of chain) [periplasm] + 0.284947 L-Threonine [cytosol] + 0.000116002 Cardiolipin (tetrahexadec-9-enoyl, n-C16:1) [periplasm] + 4.46356e-05 Reduced glutathione [cytosol] + 4.46356e-05 Thiamine diphosphate [cytosol] + 1.87659e-05 Nickel [cytosol] + 4.01462e-05 Manganese [cytosol] + 1.40112e-06 Molybdopterin guanine dinucleotide [cytosol] + 4.46356e-05 Siroheme [cytosol] + 0.375998 L-Serine [cytosol] + 0.136603 CTP [cytosol] + 5.58445e-05 Acetyl-CoA [cytosol] + 0.321056 L-Arginine [cytosol] + 0.322642 L-Aspartate [cytosol] + 0.00134499 Two linked disacharide tripeptide murein units (uncrosslinked, middle of chain) [periplasm] + 4.46356e-05 5-Methyltetrahydrofolate [cytosol] + 0.000366492 NAD+ [cytosol] + 0.000504007 Magnesium [cytosol] + 0.135888 L-Methionine [cytosol] + 0.000756039 Ammonium [cytosol] + 4.46356e-05 Chorismate [cytosol] + 1.98117e-05 Zinc [cytosol] + 0.150179 L-Tyrosine [cytosol] + 0.0481691 L-Cysteine [cytosol] + 4.46356e-05 S-Adenosyl-L-methionine [cytosol] + 0.071958 L-Tryptophan [cytosol] + 0.288952 L-Lysine [cytosol] + 75.5303 ATP [cytosol] + 4.46356e-05 5,6,7,8-Tetrahydrofolate [cytosol] + 0.0341864 DTTP [cytosol] + 0.0044494 Phosphatidylethanolamine (dihexadecanoyl, n-C16:0) [periplasm] + 0.00106782 Phosphatidylglycerol (dihexadecanoyl, n-C16:0) [periplasm] + 0.22205 Glycogen [cytosol] + 0.0280265 DCTP [cytosol] + 0.0002966 Cardiolipin (tetrahexadecanoyl, n-C16:0) [periplasm] + 0.00513408 Cardiolipin (tetraoctadec-11-enoyl, n-C18:1) [periplasm] + 0.000488505 Core oligosaccharide lipid A [extracellular space] + 0.0770286 Phosphatidylethanolamine (dioctadec-11-enoyl, n-C18:1) [periplasm] + 1.45247e-06 Co2+ [cytosol] + 0.166627 UTP [cytosol] + 0.0113405 Potassium [cytosol] + 0.000390133 Fe2+ [cytosol] + 0.0328837 DATP [cytosol] + 8.94713e-05 NADP+ [cytosol] + 0.319165 L-Glutamate [cytosol] + 0.00134988 Spermidine [cytosol] + 0.369234 L-Isoleucine [cytosol] + 4.46356e-05 Heme O [cytosol] + 0.00538097 Two linked disacharide tetrapeptide murein units (uncrosslinked, middle of chain) [periplasm] + 0.215112 L-Glutamine [cytosol] + 0.018487 Phosphatidylglycerol (dioctadec-11-enoyl, n-C18:1) [periplasm] + 0.000453635 Iron (Fe3+) [cytosol] + 1.40112e-06 Molybdopterin cytosine dinucleotide [cytosol] + 0.571148 L-Alanine [cytosol] + 0.220067 L-Phenylalanine [cytosol] + 4.46356e-05 5,10-Methylenetetrahydrofolate [cytosol] + 4.46356e-05 2-Demethylmenaquinol 8 [cytosol] + 4.1192e-05 Copper [cytosol] + 6.00479e-07 Lipoate (protein bound) [cytosol] + 1.10088e-05 Undecaprenyl diphosphate [cytosol] + 69.7396 H2O [cytosol] + 0.000302404 Calcium [cytosol] + 0.416319 Glycine [cytosol] + 6.20494e-06 Malonyl CoA [cytosol] + 0.00544797 Two disacharide linked murein units, tetrapeptide corsslinked tetrapeptide (A2pm->D-ala) (middle of chain) [periplasm] + 4.46356e-05 Menaquinol 8 [cytosol] + 0.000302404 Chloride [cytosol] + 0.00174003 Phosphatidylethanolamine (dihexadec-9enoyl, n-C16:1) [periplasm] + 0.130727 L-Histidine [cytosol] + 1.51057e-06 [2Fe-2S] iron-sulfur cluster [cytosol] + 4.46356e-05 Riboflavin [cytosol] + 0.000417607 Phosphatidylglycerol (dihexadec-9-enoyl, n-C16:1) [periplasm] + 0.000252032 Sulfate [cytosol] + 0.00665931 Putrescine [cytosol] + 0.145584 GTP [cytosol] + 4.00319e-07 Biotin [cytosol] + 4.46356e-05 Protoheme [cytosol] + 6.70534e-05 NADPH [cytosol] + 0.348384 L-Valine [cytosol] + 0.265557 L-Proline [cytosol] + 4.06691e-07 Molybdate [cytosol] + 1.51057e-05 [4Fe-4S] iron-sulfur cluster [cytosol] + 9.00718e-06 NADH [cytosol] + 0.000115292 CoA [cytosol] + 0.214225 L-Asparagine [cytosol] + 0.560691 L-Leucine [cytosol] + 4.46356e-05 Enterochelin [cytosol] + 0.000672997 Three disacharide linked murein units (tetrapeptide crosslinked tetrapeptide (A2pm->D-ala) & tetrapeptide corsslinked tetrapeptide (A2pm->D-ala)) (middle of chain) [periplasm] + 0.0298692 DGTP [cytosol] + 4.46356e-05 FAD [cytosol] + 1.96156e-05 Succinyl-CoA [cytosol] => 75.37 H+ [cytosol] + 75.37 ADP [cytosol] + 75.3698 Phosphate [cytosol] + 0.734056 Diphosphate [cytosol]. E. coli biomass objective function (iML1515) - core - with 75.37 GAM estimate, no gene assigned.
- L-Glutamate + N2-Acetyl-L-ornithine <=> Ornithine + N-Acetyl-L-glutamate in the cytosol. Ornithine transacetylase (EC 2.3.1.35), encoded by ZMO1_ZMO0923.
- Ornithine <=> Ammonium + L-Proline in the cytosol. Ornithine cyclodeaminase (EC 4.3.1.12), encoded by ZMO1_ZMO1975.
- ATP + L-Proline + tRNA(Pro) => Diphosphate + AMP + L-Prolyl-tRNA(Pro) in the cytosol. Prolyl-tRNA synthetase (EC 6.1.1.15), encoded by ZMO1_ZMO0460.
- 2 H2O + gamma-Amino-gamma-cyanobutanoate <=> Ammonium + L-Glutamate in the cytosol. Nitrilase (EC 3.5.5.1), encoded by ZMO1_ZMO1207 or ZMO1_ZMO1439.
- L-Arginine + H2O => Urea + Ornithine in the cytosol. arginase (EC 3.5.3.1), encoded by ZMO1_ZMO0432.
- H+ + 2 Farnesyl diphosphate + NADPH => 2 Diphosphate + NADP+ + Squalene in the cytosol. Squalene synthase (EC 2.5.1.21), encoded by ZMO1_ZMO0869 or ZMO1_ZMO0870.
- Squalene <=> Diploptene in the cytosol. Squalene-hopene cyclase, encoded by ZMO1_ZMO0872 or ZMO1_ZMO1548.
- 2 Flavodoxin reduced + H+ + S-Adenosyl-L-methionine + Diploptene => L-Methionine + 2 Flavodoxin semi oxidized + Adenosylhopane in the cytosol. Adenosylhopane Synthase (hpnH), encoded by ZMO1_ZMO0874.
- H2O + Adenosylhopane => Adenine + Ribosylhopane in the cytosol. Ribosylhopane Synthase (hpnG), encoded by ZMO1_ZMO0873.
- L-Methionine + ATP + tRNA(Met) => Diphosphate + AMP + L-Methionyl-tRNA (Met) in the cytosol. Methionyl-tRNA synthetase (EC 6.1.1.10), encoded by ZMO1_ZMO1092.
- H2O + Squalene <=> Diplopterol in the cytosol. Squalene-hopanol cyclase, encoded by ZMO1_ZMO0872 or ZMO1_ZMO1548.
- 3 H2O + 2-Amino-4-hydroxy-6-(erythro-1,2,3-trihydroxypropyl)dihydropteridine triphosphate => 2 H+ + 3 Phosphate + Dihydroneopterin in the cytosol. Alkaline phosphatase Dihydroneopterin (EC 3.1.3.1), encoded by ZMO1_ZMO0938.
- H+ + ATP + Biotin <=> Diphosphate + Biotinyl-5'-AMP in the cytosol. Biotin acetyl CoA carboxylase ligase (EC 6.2.1.11, 6.3.4.10, 6.3.4.11), encoded by ZMO1_ZMO1868.
- H2O + Agmatine => Ammonium + N-Carbamoylputrescine in the cytosol. agmatine deiminase (EC 3.5.3.12), encoded by ZMO1_ZMO1369.
- 2 H+ + H2O + N-Carbamoylputrescine => Ammonium + Putrescine + CO2 in the cytosol. N-carbamoylputrescine amidase (EC 3.5.1.53), encoded by ZMO1_ZMO1370.
- Acetyl-CoA + L-Homoserine => CoA + O-Acetyl-L-homoserine in the cytosol. homoserine O-acetyltransferase (EC 2.3.1.31), encoded by ZMO1_ZMO0225.
- Thiosulfate + Reduced thioredoxin + O-Acetyl-L-homoserine => Acetate + H+ + Sulfite + Oxidized thioredoxin + L-Homocysteine in the cytosol. O-acetyl-L-homoserine acetate-lyase (L-homocysteine forming), encoded by ZMO1_ZMO0676.
- O-Acetyl-L-serine + L-Homocysteine => Acetate + H+ + L-Cystathionine in the cytosol. O3-acetyl-L-serine:L-homocysteine S-(2-amino-2-carboxyethyl)transferase, encoded by ZMO1_ZMO0748.
- L-Cystathionine + H2O => Ammonium + L-Cysteine + 2-Oxobutanoate in the cytosol. Cystathionine g lyase (EC 4.4.1.1), encoded by ZMO1_ZMO0676.
- L-Cysteine + ATP + tRNA(Cys) => Diphosphate + AMP + L-Cysteinyl-tRNA(Cys) in the cytosol. Cysteinyl-tRNA synthetase (EC 6.1.1.15, 6.1.1.16), encoded by ZMO1_ZMO0186.
- H+ + 2 Reduced glutathione + Thiosulfate <=> Sulfite + Hydrogen sulfide + Oxidized glutathione in the cytosol. Thiosulfate:thiol sulfurtransferase, encoded by ZMO1_ZMO0859.
- ATP + 5-Formyltetrahydrofolate => ADP + Phosphate + 5,10-Methenyltetrahydrofolate in the cytosol. 5-formyltetrahydrofolate cyclo-ligase (EC 6.3.3.2), encoded by ZMO1_ZMO0215.
- H+ + O2 + NADPH + 2-decaprenylphenol => NADP+ + H2O + 2-decaprenyl-6-hydroxyphenol in the cytosol. 2-decaprenylphenol hydroxylase, encoded by ZMO1_ZMO1189.
- L-Tyrosine + ATP + tRNA(Tyr) => Diphosphate + AMP + L-Tyrosyl-tRNA(Tyr) in the cytosol. tyrosyl-tRNA synthetase (EC 6.1.1.1), encoded by ZMO1_ZMO1643.
- L-Arginine + ATP + tRNA(Arg) => Diphosphate + AMP + L-Arginyl-tRNA(Arg) in the cytosol. Arginyl-tRNA synthetase (EC 6.1.1.19), encoded by ZMO1_ZMO0843.
- ATP + L-Histidine + tRNA(His) => Diphosphate + AMP + L-Histidyl-tRNA(His) in the cytosol. Histidyl-tRNA synthetase (EC 6.1.1.21), encoded by ZMO1_ZMO1508.
- ATP + L-Isoleucine + tRNA(Ile) => Diphosphate + AMP + L-Isoleucyl-tRNA(Ile) in the cytosol. Isoleucyl-tRNA synthetase (EC 6.1.1.5), encoded by ZMO1_ZMO0323.
- ATP + L-Leucine + tRNA(Leu) => Diphosphate + AMP + L-Leucyl-tRNA(Leu) in the cytosol. Leucyl-tRNA synthetase (EC 6.1.1.4), encoded by ZMO1_ZMO1435.
- L-Lysine + ATP + tRNA(Lys) => Diphosphate + AMP + L-Lysine-tRNA (Lys) in the cytosol. Lysyl-tRNA synthetase (EC 6.1.1.6), encoded by ZMO1_ZMO0890.
- ATP + L-Phenylalanine + tRNA(Phe) => Diphosphate + AMP + L-Phenylalanyl-tRNA(Phe) in the cytosol. Phenylalanyl-tRNA synthetase (EC 6.1.1.20), encoded by ZMO1_ZMO1513 and ZMO1_ZMO1514.
- L-Serine + ATP + tRNA(Ser) => Diphosphate + AMP + L-Seryl-tRNA(Ser) in the cytosol. Seryl-tRNA synthetase (EC 6.1.1.11), encoded by ZMO1_ZMO0986.
- L-Serine + ATP + tRNA(SeCys) => Diphosphate + AMP + L-Seryl-tRNA(Sec) in the cytosol. Seryl-tRNA synthetase (selenocystein) (EC 6.1.1.11), encoded by ZMO1_ZMO0986.
- L-Tryptophan + ATP + tRNA(Trp) => Diphosphate + AMP + L-Tryptophanyl-tRNA(Trp) in the cytosol. Tryptophanyl-tRNA synthetase (EC 6.1.1.2), encoded by ZMO1_ZMO1640.
- ATP + L-Valine + tRNA(Val) => Diphosphate + AMP + L-Valyl-tRNA(Val) in the cytosol. Valyl-tRNA synthetase (EC 6.1.1.9), encoded by ZMO1_ZMO1878.
- 16 ATP + 16 H2O + 4 Ferredoxin (reduced form 4:2) + Nitrogen <=> 6 H+ + 16 ADP + 2 Ammonium + 16 Phosphate + Hydrogen + 4 Ferredoxin (oxidized form 4:2) in the cytosol. nitrogenase, encoded by ZMO1_ZMO1823 and ZMO1_ZMO1824 and ZMO1_ZMO1825.
- H+ + NADP+ + Ferredoxin (reduced form 4:2) <=> NADPH + Ferredoxin (oxidized form 4:2) in the cytosol. ferredoxin-NADP reductase (EC 1.18.1.2), encoded by ZMO1_ZMO1753.
- (S)-Dihydroorotate + Ubiquinone-10 => Orotate + Ubiquinol-10 in the cytosol. dihydoorotic acid dehydrogenase (quinone10), encoded by ZMO1_ZMO0120.
- H+ + O2 + NADPH + 2-decaprenyl-3-methyl-6-methoxy- 1,4-benzoquinol => NADP+ + H2O + 2-decaprenyl-3-methyl-5-hydroxy-6-methoxy-1,4-benzoquinol in the cytosol. 2-decaprenyl-3-methyl-6-methoxy-1,4-benzoquinol hydroxylase, encoded by ZMO1_ZMO1703 or ZMO1_ZMO1669.
- S-Adenosyl-L-methionine + 2-decaprenyl-3-methyl-5-hydroxy-6-methoxy-1,4-benzoquinol => H+ + S-Adenosyl-L-homocysteine + Ubiquinol-10 in the cytosol. 3-demethylubiquinone-10 3-methyltransferase, no gene assigned.
- S-Adenosyl-L-homocysteine + H2O => Adenosine + L-Homocysteine in the cytosol. Adenosylhomocysteinase (EC 3.3.1.1), encoded by ZMO1_ZMO0182. Closed in the default model.
- H2O + Sucrose 6-phosphate => D-Fructose + D-Glucose 6-phosphate in the cytosol. beta-fructofuranosidase (EC 3.2.1.26), encoded by ZMO1_ZMO0942.
- NAD+ + D-Glucose 6-phosphate <=> H+ + 6-phospho-D-glucono-1,5-lactone + NADH in the cytosol. glucose 6-phosphate dehydrogenase (NAD), encoded by ZMO1_ZMO0367.
- 2 H2O + 3-Indoleacetonitrile <=> Ammonium + Indole-3-acetate in the cytosol. Nitrilase (EC 3.5.5.1), encoded by ZMO1_ZMO1207 or ZMO1_ZMO1439.
- 2 H2O + alpha-Aminopropiononitrile <=> Ammonium + L-Alanine in the cytosol. Nitrilase (EC 3.5.5.1), encoded by ZMO1_ZMO1207 or ZMO1_ZMO1439.
- ATP + L-Alanine + tRNA(Ala) => Diphosphate + AMP + L-Alanyl-tRNA(Ala) in the cytosol. Alanyl-tRNA synthetase (EC 6.1.1.7), encoded by ZMO1_ZMO0845.
- L-Alanine + (S)-Methylmalonate semialdehyde <=> Pyruvate + L-3-Amino-isobutanoate in the cytosol. L 3 aminoisobutyrate transaminase, encoded by ZMO1_ZMO1918.
- H+ + Pyruvate => Acetaldehyde + CO2 in the cytosol. Pyruvate decarboxylase (EC 4.1.1.1), encoded by ZMO1_ZMO1360.
- Pyruvate + 2-Aminoethylphosphonate => L-Alanine + Phosphonoacetaldehyde in the cytosol. 2 aminoethylphosphonate pyruvate transaminase (EC 2.6.1.37), encoded by ZMO1_ZMOp33x012.
- H2O + Phosphonoacetaldehyde => Phosphate + Acetaldehyde in the cytosol. Phosphonoacetaldehyde hydrolase (EC 3.11.1.1), no gene assigned.
- H2O + Ala L asp L <=> L-Aspartate + L-Alanine in the cytosol. Aminopeptidase, no gene assigned.
- H2O + Ala Gln <=> L-Glutamine + L-Alanine in the cytosol. Aminopeptidase, no gene assigned.
- ATP + L-Glutamine + TRNA(Gln) => Diphosphate + AMP + Gln-tRNA Gln in the cytosol. Glutaminyl-tRNA synthetase (EC 6.1.1.18), encoded by ZMO1_ZMO0782 or ZMO1_ZMO0783 or ZMO1_ZMO0784.
- H+ + L-Aspartate => L-Alanine + CO2 in the cytosol. aspartate 4-decarboxylase (EC 4.1.1.12), encoded by ZMO1_ZMO1682.
- L-Aspartate <=> D-aspartate in the cytosol. aspartate racemase (EC 5.1.1.13), encoded by ZMO1_ZMO0371 or ZMO1_ZMO1158.
- L-Aspartate + Ubiquinone-10 => H+ + Iminoaspartate + Ubiquinol-10 in the cytosol. L-aspartate oxidase, encoded by ZMO1_ZMO0144.
- Sucrose + H2O => D-Glucose + Levan in the extracellular space. beta-fructofuranosyl transferase, encoded by ZMO1_ZMO0374.
- D-Glucose [extracellular space] <=> D-Glucose [periplasm]. glucose transport via diffusion (extracellular to periplasm), no gene assigned.
- D-Fructose + D-Glucose => D-Sorbitol + D-Glucono-1,5-lactone in the periplasm. D-glucose:D-fructose oxidoreductase (NADP), encoded by ZMO1_ZMO0689.
- H2O + D-Glucono-1,5-lactone => H+ + D-Gluconate in the periplasm. D-glucono-1,5-lactone lactonohydrolase, encoded by ZMO1_ZMO1649.
- H2O [periplasm] + D-Glucose [periplasm] + Ubiquinone-10 [cytosol] => H+ [periplasm] + D-Gluconate [periplasm] + Ubiquinol-10 [cytosol]. Glucose dehydrogenase (ubiquinone-10), encoded by ZMO1_ZMO0558.
- D-Glucose [periplasm] => D-Glucose [cytosol]. Glucose transporter, no gene assigned.
- Tetrahydroxybacteriohopane-glucosamine <=> Tetrahydroxybacteriohopane cyclitol ether in the cytosol. HPN6, encoded by ZMO1_ZMO0973.
- UDP-N-acetyl-D-glucosamine + Tetrahydroxybacteriohopane => H+ + UDP + Bacteriohopanetetrol-acetylglucosamine in the cytosol. 0, encoded by ZMO1_ZMO0972.
- Thymine [periplasm] + H+ [periplasm] => H+ [cytosol] + Thymine [cytosol]. Thymine transport out via proton antiport periplasm, no gene assigned.
- NADP+ + 5,6-Dihydrothymine <=> H+ + Thymine + NADPH in the cytosol. Dihydrothymin dehydrogenase (NADP) (EC 1.3.1.2), encoded by ZMO1_ZMO1116.
- NAD+ + 5,6-Dihydrothymine <=> H+ + Thymine + NADH in the cytosol. Dihydrouracil dehydrogenase (NAD), no gene assigned.
- H2O + 5,6-Dihydrothymine => H+ + 3-Ureidoisobutyrate in the cytosol. Dihydropyrimidinase (dihydrothymine) (EC 3.5.2.2), encoded by ZMO1_ZMO1689.
- H+ + H2O + 3-Ureidoisobutyrate => Ammonium + CO2 + L-3-Amino-isobutanoate in the cytosol. Beta ureidopropionase, encoded by ZMO1_ZMOp33x011.
- NAD+ + CoA + (S)-Methylmalonate semialdehyde => Propanoyl-CoA + NADH + CO2 in the cytosol. (S)-Methylmalonate semialdehyde:NAD+ oxidoreductase (CoA-propanoylating) (EC 1.2.1.27), encoded by ZMO1_ZMO1754 or ZMO1_ZMO1272.
- ATP + Propanoyl-CoA + Bicarbonate => ADP + Phosphate + (S)-Methylmalonyl-CoA in the cytosol. Propionyl-CoA carboxylase (EC 6.4.1.3), no gene assigned.
- CAMP [extracellular space] <=> CAMP [periplasm]. camp transport via diffusion, no gene assigned.
- CAMP [periplasm] <=> CAMP [cytosol]. camp transport via diffusion, no gene assigned.
- Carbamoyl phosphate [extracellular space] <=> Carbamoyl phosphate [periplasm]. cbp transport via diffusion, no gene assigned.
- Carbamoyl phosphate [periplasm] <=> Carbamoyl phosphate [cytosol]. cbp transport via diffusion, no gene assigned.
- D-Glycerate 2-phosphate [extracellular space] <=> D-Glycerate 2-phosphate [periplasm]. 2pg transport via diffusion, no gene assigned.
- D-Glycerate 2-phosphate [periplasm] <=> D-Glycerate 2-phosphate [cytosol]. 2pg transport via diffusion, no gene assigned.
- 3-Phospho-D-glycerate [extracellular space] <=> 3-Phospho-D-glycerate [periplasm]. 3pg transport via diffusion, no gene assigned.
- 3-Phospho-D-glycerate [periplasm] <=> 3-Phospho-D-glycerate [cytosol]. 3pg transport via diffusion, no gene assigned.
- 3',5'-Cyclic GMP [extracellular space] <=> 3',5'-Cyclic GMP [periplasm]. 35cgmp transport via diffusion, no gene assigned.
- 3',5'-Cyclic GMP [periplasm] <=> 3',5'-Cyclic GMP [cytosol]. 35cgmp transport via diffusion, no gene assigned.
- Phosphoenolpyruvate [extracellular space] <=> Phosphoenolpyruvate [periplasm]. pep transport via diffusion, no gene assigned.
- Phosphoenolpyruvate [periplasm] <=> Phosphoenolpyruvate [cytosol]. pep transport via diffusion, no gene assigned.
- Phosphoenolpyruvate [cytosol] + Salicin [periplasm] => Pyruvate [cytosol] + Salicin 6-phosphate [cytosol]. Salicin transport via PEPPyr periplasm, no gene assigned.
- H2O + Salicin 6-phosphate => D-Glucose 6-phosphate + 2 Hydroxymethyl phenol in the cytosol. Salicin 6 phosphate glucohydrolase, no gene assigned.
- 2-Phosphoglycolate [extracellular space] <=> 2-Phosphoglycolate [periplasm]. 2pglyc transport via diffusion, no gene assigned.
- 2-Phosphoglycolate [periplasm] <=> 2-Phosphoglycolate [cytosol]. 2pglyc transport via diffusion, no gene assigned.
- 6-Phospho-D-gluconate [extracellular space] <=> 6-Phospho-D-gluconate [periplasm]. 6pgc transport via diffusion, no gene assigned.
- 6-Phospho-D-gluconate [periplasm] <=> 6-Phospho-D-gluconate [cytosol]. 6pgc transport via diffusion, no gene assigned.
- D-Mannose 1-phosphate [extracellular space] <=> D-Mannose 1-phosphate [periplasm]. man1p transport via diffusion, no gene assigned.
- D-Mannose 1-phosphate [periplasm] <=> D-Mannose 1-phosphate [cytosol]. man1p transport via diffusion, no gene assigned.
- 3-Sulfino-L-alanine [extracellular space] <=> 3-Sulfino-L-alanine [periplasm]. 3sala transport via diffusion, no gene assigned.
- 3-Sulfino-L-alanine [periplasm] <=> 3-Sulfino-L-alanine [cytosol]. 3sala transport via diffusion, no gene assigned.
- 2-Oxoglutarate + H+ + 3-Sulfino-L-alanine => L-Glutamate + 3-Sulfinopyruvate in the cytosol. 3-sulfino-alanine transaminase (irreversible) (EC 2.6.1.1), encoded by ZMO1_ZMO0342.
- H2O + 3-Sulfinopyruvate => H+ + Sulfite + Pyruvate in the cytosol. 3-sulfinopyruvate hydrolase (spotaneous reaction) (EC 3.13.1), encoded by ZMO1_s0001.
- Hydrogen peroxide + 2-Aminoethylphosphonate <=> H+ + Phosphate + Ethanolamine in the cytosol. 2-Aminoethylphosphonate oxidase reaction, encoded by ZMO1_ZMO0006 or ZMO1_ZMO1271.
- NAD+ + Myo-Inositol => H+ + NADH + 2-Inosose in the cytosol. Inositol 2-dehydrogenase (EC 1.1.1.18), encoded by ZMO1_ZMO0689.
- H2O + D-2,3-Diketo 4-deoxy-epi-inositol => H+ + 2-Deoxy-5-keto-D-gluconic acid in the cytosol. D-2,3-Diketo 4-deoxy-epi-inositol dehydratase (EC 3.7.1), encoded by ZMO1_ZMO0687.
- H+ + NADPH + Ubiquinone-10 => NADP+ + Ubiquinol-10 in the cytosol. quinone reductase (EC 1.6.5.2), encoded by ZMO1_ZMO1113.
- 2 H+ [cytosol] + 0.5 O2 [cytosol] + Ubiquinol-10 [cytosol] => 2 H+ [periplasm] + H2O [cytosol] + Ubiquinone-10 [cytosol]. cytochrome oxidase bd (ubiquinol-10: 2 protons) (periplasm), encoded by ZMO1_ZMO1571 and ZMO1_ZMO1572.
- D-Lactate + Ubiquinone-10 => Pyruvate + Ubiquinol-10 in the cytosol. D-lactate dehydrogenase, encoded by ZMO1_ZMO0256.
- H+ + NADH + Ubiquinone-10 => NAD+ + Ubiquinol-10 in the cytosol. NADH dehydrogenase (ubiquinone-10), encoded by ZMO1_ZMO1812 and ZMO1_ZMO1813.
- H2O + Penicillin <=> H+ + Penicilloic acid in the cytosol. Beta lactamase (EC 3.5.2.6), encoded by ZMO1_ZMO0103 or ZMO1_ZMO1967.
- D Arabinose [extracellular space] <=> D Arabinose [periplasm]. arab__D transport via diffusion, no gene assigned.
- D Arabinose [periplasm] <=> D Arabinose [cytosol]. arab__D transport via diffusion, no gene assigned.
- L-sorbose [extracellular space] <=> L-sorbose [periplasm]. srb__L transport via diffusion, no gene assigned.
- Deoxyribose [extracellular space] <=> Deoxyribose [periplasm]. Deoxyribose transport via diffusion extracellular to periplasm, no gene assigned.
- H+ [periplasm] + Deoxyribose [periplasm] <=> H+ [cytosol] + Deoxyribose [cytosol]. Deoxy D ribose transport via proton symport periplasm, no gene assigned.
- ATP + Deoxyribose => H+ + ADP + 2-Deoxy-D-ribose 5-phosphate in the cytosol. Deoxyribokinase (EC 2.7.1.15), no gene assigned.
- Citraconate [extracellular space] <=> Citraconate [periplasm]. Citraconate transport via diffusion extracellular to periplasm, no gene assigned.
- H+ [periplasm] + Citraconate [periplasm] <=> H+ [cytosol] + Citraconate [cytosol]. Citraconate transport via proton symport periplasm, no gene assigned.
- H2O + Citraconate <=> D-erythro-3-Methylmalate in the cytosol. 3-methylmalate hydratase (EC 4.2.1.35), encoded by ZMO1_ZMO0105 and ZMO1_ZMO0106.
- NAD+ + D-erythro-3-Methylmalate => 2-Oxobutanoate + NADH + CO2 in the cytosol. D-erythro-3-methylmalate: NAD oxidoreductase, encoded by ZMO1_ZMO0677.
- Citramalate <=> H2O + Citraconate in the cytosol. Citramalate dehydratase, no gene assigned.
- Citramalate [extracellular space] <=> Citramalate [periplasm]. Citramalate transport via diffusion extracellular to periplasm, no gene assigned.
- H+ [periplasm] + Citramalate [periplasm] <=> H+ [cytosol] + Citramalate [cytosol]. Citraconate transport via proton symport periplasm, no gene assigned.
- NAD+ + D-sorbitol => H+ + D-Fructose + NADH in the cytosol. D sorbitol dehydrogenase D fructose producing (EC 1.1.1.14, 1.1.1.15), no gene assigned.
- Salicin [extracellular space] <=> Salicin [periplasm]. Salicin transport transport via diffusion extracellular to periplasm, no gene assigned.
- Folate [extracellular space] <=> Folate [periplasm]. Folate transport via difussion, no gene assigned.
- Folate [periplasm] <=> Folate [cytosol]. Folate transport via difussion, no gene assigned.
- NADPH + Folate => NADP+ + 7,8-Dihydrofolate in the cytosol. Folate reductase (EC 1.5.1.3), encoded by ZMO1_ZMO1006 and ZMO1_ZMO0582.
- Riboflavin [extracellular space] <=> Riboflavin [periplasm]. Riboflavin transport via difussion, no gene assigned.
- Riboflavin [periplasm] <=> Riboflavin [cytosol]. Riboflavin transport via difussion, no gene assigned.
- H+ + O2 + NADPH + 2-decaprenyl-6-methoxyphenol => NADP+ + H2O + 2-decaprenyl-6-methoxy-1,4-benzoquinol in the cytosol. 2-decaprenyl-6-methoxyphenol hydroxylase, encoded by ZMO1_ZMO1703.
- H+ + NADPH + D-Xylose <=> NADP+ + Xylitol in the cytosol. Xylose reductase (EC 1.1.1.21, 1.1.1.307), encoded by ZMO1_ZMO0976.
- NAD+ + DTTP => H+ + NADP+ + DTDP in the cytosol. NAD kinase (dTTP) (EC 2.7.1.23), no gene assigned.
- Succinate + Ubiquinone-10 => Fumarate + Ubiquinol-10 in the cytosol. Succinate dehydrogenase (irreversible), encoded by ZMO1_ZMO0568 and ZMO1_ZMO0569 and ZMO1_ZMO1479 and ZMO1_ZMO1480.
- FADH2 + Ubiquinone-10 => FAD + Ubiquinol-10 in the cytosol. Succinate dehyrdogenase, encoded by ZMO1_ZMO1479 and ZMO1_ZMO1480.
- H2O + Biuret => Ammonium + Allophanate in the cytosol. biuret amidohydrolase, encoded by ZMO1_ZMO0813.
- H+ + H2O + Biuret => Urea + Ammonium + CO2 in the cytosol. Biuret amidohydrolase, encoded by ZMO1_ZMO0813.
- Farnesyl diphosphate + Isopentenyl diphosphate => Diphosphate + Geranylgeranyl diphosphate in the cytosol. Farnesyltranstransferase (EC 2.5.1.29), encoded by ZMO1_ZMO0855 or ZMO1_ZMO0870 or ZMO1_ZMO0868.
- Geranylgeranyl diphosphate + sn-3-O-(Geranylgeranyl)glycerol 1-phosphate <=> H+ + Diphosphate + 2,3-Bis-O-(geranylgeranyl)glycerol 1-phosphate in the cytosol. Geranylgeranyl diphosphate:sn-3-O-(geranylgeranyl)glycerol 1-phosphate geranylgeranyltransferase, encoded by ZMO1_ZMO1019.
- ATP [cytosol] + H2O [cytosol] + Ala L asp L [extracellular space] => H+ [cytosol] + ADP [cytosol] + Phosphate [cytosol] + Ala L asp L [cytosol]. Dipeptide transport via ABC system ala asp, no gene assigned.
- Ala Gln [extracellular space] <=> Ala Gln [periplasm]. L Ala-Gln transport via diffusion extracellular to periplasm, no gene assigned.
- ATP [cytosol] + H2O [cytosol] + Ala Gln [periplasm] => H+ [cytosol] + ADP [cytosol] + Phosphate [cytosol] + Ala Gln [cytosol]. Dipeptide transport via ABC system ala gln, no gene assigned.
- L alaninylthreonine [extracellular space] <=> L alaninylthreonine [periplasm]. L Alaninylthreonine transport via diffusion extracellular to periplasm, no gene assigned.
- ATP [cytosol] + H2O [cytosol] + L alaninylthreonine [periplasm] => H+ [cytosol] + ADP [cytosol] + Phosphate [cytosol] + L alaninylthreonine [cytosol]. L Alaninylthreonine Ala thr transport via ABC system periplasm, no gene assigned.
- H2O + L alaninylthreonine => L-Threonine + L-Alanine in the cytosol. Aminopeptidase Ala Thr, no gene assigned.
- L-Threonine + ATP + tRNA(Thr) => Diphosphate + AMP + L-Threonyl-tRNA(Thr) in the cytosol. Threonyl-tRNA synthetase (EC 6.1.1.3), encoded by ZMO1_ZMO0765.
- Gly asn L [extracellular space] <=> Gly asn L [periplasm]. L Gly-Asn transport via diffusion extracellular to periplasm, no gene assigned.
- ATP [cytosol] + H2O [cytosol] + Gly asn L [periplasm] => H+ [cytosol] + ADP [cytosol] + Phosphate [cytosol] + Gly asn L [cytosol]. L Gly-Asn transport via diffusion extracellular to periplasm, no gene assigned.
- H2O + Gly asn L <=> Glycine + L-Asparagine in the cytosol. Aminopeptidase, no gene assigned.
- ATP + L-Asparagine + TRNA Asn C10H17O10PR2 => Diphosphate + AMP + L-Asparaginyl-tRNA(Asn) in the cytosol. Asparaginyl-tRNA synthetase (EC 6.1.1.22), encoded by ZMO1_ZMO0782 or ZMO1_ZMO0784.
- ATP + Glycine + tRNA(Gly) => Diphosphate + AMP + Glycyl-tRNA(Gly) in the cytosol. Glycyl-tRNA synthetase (EC 6.1.1.14), encoded by ZMO1_ZMO1444 and ZMO1_ZMO1446.
- L glycinylglutamine [extracellular space] <=> L glycinylglutamine [periplasm]. L Glycinylglutamine transport via diffusion extracellular to periplasm, no gene assigned.
- ATP [cytosol] + H2O [cytosol] + L glycinylglutamine [periplasm] => H+ [cytosol] + ADP [cytosol] + Phosphate [cytosol] + L glycinylglutamine [cytosol]. L Glycinylglutamine Gly Gln transport via ABC system periplasm, no gene assigned.
- H2O + L glycinylglutamine => L-Glutamine + Glycine in the cytosol. Aminopeptidase Gly Gln, no gene assigned.
- L glycinylglutamate [extracellular space] <=> L glycinylglutamate [periplasm]. L Histidinylglycine transport via diffusion extracellular to periplasm, no gene assigned.
- ATP [cytosol] + H2O [cytosol] + L glycinylglutamate [periplasm] => H+ [cytosol] + ADP [cytosol] + Phosphate [cytosol] + L glycinylglutamate [cytosol]. L Glycinylglutamate Gly Glu transport via ABC system periplasm, no gene assigned.
- H2O + L glycinylglutamate => L-Glutamate + Glycine in the cytosol. Aminopeptidase Gly Glu, no gene assigned.
- D-Ribulose + ATP <=> H+ + ADP + D-Ribulose 5-phosphate in the cytosol. D-ribulokinase (D-ribulose) (EC 2.7.1.16, 2.7.1.47), encoded by ZMO1_ZMO0353.
- 3-Dehydroquinate [extracellular space] <=> 3-Dehydroquinate [periplasm]. DHQ transport, no gene assigned.
- 3-Dehydroquinate [periplasm] <=> 3-Dehydroquinate [cytosol]. DHQ export via facilitated transport, no gene assigned.